D-Glutamine and D-glutamate metabolism in Lacticaseibacillus paracasei subsp. paracasei Lpp48
Subsystem of Lactobacillus paracasei subsp. paracasei Lpp48 (Tjmoutinho/Lactobacillus), a genome-scale metabolic model of Lacticaseibacillus paracasei subsp. paracasei Lpp48. It holds 3 reactions and 2 genes.
The model file names no subsystems; reactions are grouped by the subsystem or pathway that their identifiers have in BiGG, VMH, KEGG or MetaCyc, so a group may be only a fragment of its pathway.

1. glutamate racemase (rxn00193_c), EC 5.1.1.3
   L-Glutamate <-> D-Glutamate  (cytosol)
   Genes: 1256217_._3_._peg_._675 or 1256217_._3_._peg_._1843

2. UDP-N-acetylmuramoyl-L-alanine:D-glutamate ligase(ADP-forming) (rxn02008_c), EC 6.3.2.9
   ATP + D-Glutamate + UDP-N-acetylmuramoyl-L-alanine -> ADP + Phosphate + H+ + UDP-N-acetylmuramoyl-L-alanyl-D-glutamate  (cytosol)

3. UDP-N-acetylmuramate:L-alanine ligase (ADP-forming) (rxn02286_c), EC 6.3.2.8
   ATP + L-Alanine + UDP-MurNAc -> ADP + Phosphate + H+ + UDP-N-acetylmuramoyl-L-alanine  (cytosol)

Genes: 1256217_._3_._peg_._675, 1256217_._3_._peg_._1843